Lactobacillus parabuchneri strain FAM23279 (Tjmoutinho/Lactobacillus): Phenylalanine metabolism
Organism: Lentilactobacillus parabuchneri
4 reactions and 7 genes.
The model file names no subsystems; reactions are grouped by the subsystem or pathway that their identifiers have in BiGG, VMH, KEGG or MetaCyc, so a group may be only a fragment of its pathway.

reaction | equation | compartment | EC | gene rule | PMID
rxn01843_c: 2-phenylacetamide amidohydrolase | H2O + H+ + 2-Phenylacetamide <-> NH3 + PACT | cytosol | 3.5.1.4 | 152331_._31_._peg_._1119 | -
rxn00171_c: acetaldehyde:NAD+ oxidoreductase (CoA-acetylating) | NAD + CoA + Acetaldehyde <-> NADH + Acetyl-CoA + H+ | cytosol | 1.2.1.10 | 152331_._31_._peg_._1182 | -
rxn04750_c: (S)-3-hydroxyacyl-CoA:NAD+ oxidoreductase | NAD + 4 H+ + (3S)-3-Hydroxyadipyl-CoA <-> NADH + 3-Oxoadipyl-CoA | cytosol | 1.1.1.157, 1.1.1.35 | (152331_._31_._peg_._1023 or 152331_._31_._peg_._1841 or 152331_._31_._peg_._908) or (152331_._31_._peg_._1023 or 152331_._31_._peg_._1841 or 152331_._31_._peg_._908) | -
rxn00493_c: L-Phenylalanine:2-oxoglutarate aminotransferase | 2-Oxoglutarate + L-Phenylalanine <-> L-Glutamate + Phenylpyruvate | cytosol | 2.6.1.1, 2.6.1.5, 2.6.1.57 | 152331_._31_._peg_._678 or 152331_._31_._peg_._235 | -